Pentose and glucuronate interconversions in Enterococcus faecalis T10
Subsystem of AGORA2 Enterococcus faecalis T10, a genome-scale metabolic model of Enterococcus faecalis T10, version 2.01. It holds 6 reactions and 7 genes.

1. L-arabinitol:NADP oxidoreductase (ABTOXy), EC 1.1.1.21
   L-arabinitol + NADP+ ⇌ L-arabinose + H+ + NADPH  (cytosol)
   Genes: WMW_RS08060 or WMW_RS05500
   MetaNetX MNXR757

2. D-mannonate hydrolyase (MNNH), EC 4.2.1.8
   D-Mannonate → 2-Dehydro-3-deoxy-D-gluconate + H2O  (cytosol)
   Genes: WMW_RS15910
   MetaNetX MNXR3617

3. 2-dehydro-3-deoxygluconokinase (DDGLK), EC 2.7.1.178, 2.7.1.45
   2-Dehydro-3-deoxy-D-gluconate + ATP → 2-Dehydro-3-deoxy-D-gluconate 6-phosphate + ADP + H+  (cytosol)
   Genes: WMW_RS05210

4. L-ribulose-5-phosphate 3-epimerase (RB5PE), EC 5.1.3.22, 5.-.-.-
   L-Ribulose 5-phosphate ⇌ L-Xylulose 5-phosphate  (cytosol)
   Genes: 1169295.3.2496_38.peg
   MetaNetX MNXR5347

5. L-ribulose-phosphate 4-epimerase (RBP4E), EC 5.1.3.4
   L-Ribulose 5-phosphate ⇌ D-xylulose 5-phosphate(2-)  (cytosol)
   Genes: WMW_RS08030
   MetaNetX MNXR4588

6. Rhamnulokinase (RMK2), EC 2.7.1.5
   ATP + L-xylulose ⇌ ADP + H+ + L-Xylulose 1-phosphate  (cytosol)
   Genes: WMW_RS05250
   MetaNetX MNXR73818